One subsystem of 2026724.0 (lanl/friendlyNets), a genome-scale metabolic model of Chloroflexota bacterium: 3 reactions and 3 genes.
The model file names no subsystems; reactions are grouped by the subsystem or pathway that their identifiers have in BiGG, VMH, KEGG or MetaCyc, so a group may be only a fragment of its pathway.

1. UDP-N-acetylmuramate:L-alanine ligase (ADP-forming), EC 6.3.2.8
   UDP-MurNAc + ATP + L-Alanine → UDP-N-acetylmuramoyl-L-alanine + ADP + Phosphate + H+  (cytosol)
   Genes: UCE00097.1

2. UDP-N-acetylmuramoyl-L-alanine:D-glutamate ligase(ADP-forming), EC 6.3.2.9
   D-Glutamate + ATP + UDP-N-acetylmuramoyl-L-alanine → ADP + Phosphate + H+ + UDP-N-acetylmuramoyl-L-alanyl-D-glutamate  (cytosol)
   Genes: UCE00093.1

3. glutamate racemase, EC 5.1.1.3
   L-Glutamate ⇌ D-Glutamate  (cytosol)
   Genes: UCD99476.1

Subsystem: D-Glutamine and D-glutamate metabolism